One subsystem of Model Exported from COBRA Toolbox (Porthmeus/MeMoMe), a genome-scale metabolic model of an organism or community that the file does not name: 11 reactions.

Boundary reactions, extracellular space, leaves the system: Pyruvate; 2-Oxoglutarate; Fumarate; Succinate; L-Malate; Acetate; Propionate; Butyrate; Formate.
Boundary reactions, extracellular space, enters the system: L-Lactate.
Boundary reactions, extracellular space, closed by default: D-Lactate.

Subsystem: (96) Exchange Reaction- Organic acids